A KEGG organism pathway
Organism: Salmonella enterica subsp. enterica serovar Javiana (Prokaryotes > Bacteria > Enterobacteria > Salmonella)
Genes are placed on KEGG's reference pathway by orthology. The organism may not use every step.

## Reactions
L-Tyrosine => L-Tyrosyl-tRNA(Tyr). ATP + L-Tyrosine + tRNA(Tyr) <=> AMP + Diphosphate + L-Tyrosyl-tRNA(Tyr) (R02918, EC 6.1.1.1). Catalysed by tyrosyl-tRNA synthetase: CFSAN001992_04345.
L-Alanine => L-Alanyl-tRNA. ATP + L-Alanine + tRNA(Ala) <=> AMP + Diphosphate + L-Alanyl-tRNA (R03038, EC 6.1.1.7). Catalysed by alanyl-tRNA synthetase: alaS (CFSAN001992_19405).
L-Arginine => L-Arginyl-tRNA(Arg). ATP + L-Arginine + tRNA(Arg) <=> AMP + Diphosphate + L-Arginyl-tRNA(Arg) (R03646, EC 6.1.1.19). Catalysed by arginyl-tRNA synthetase: argS (CFSAN001992_01885).
L-Asparagine => L-Asparaginyl-tRNA(Asn). ATP + L-Asparagine + tRNA(Asn) <=> AMP + Diphosphate + L-Asparaginyl-tRNA(Asn) (R03648, EC 6.1.1.22). Catalysed by asparaginyl-tRNA synthetase: asnC (CFSAN001992_06655).
L-Cysteine => L-Cysteinyl-tRNA(Cys). ATP + L-Cysteine + tRNA(Cys) <=> AMP + Diphosphate + L-Cysteinyl-tRNA(Cys) (R03650, EC 6.1.1.16). Catalysed by cysteinyl-tRNA synthetase: cysS (CFSAN001992_08600).
L-Glutamine => Glutaminyl-tRNA. ATP + L-Glutamine + tRNA(Gln) <=> AMP + Diphosphate + Glutaminyl-tRNA (R03652, EC 6.1.1.18). Catalysed by glutaminyl-tRNA synthetase: CFSAN001992_07965.
Glycine => Glycyl-tRNA(Gly). ATP + Glycine + tRNA(Gly) <=> AMP + Diphosphate + Glycyl-tRNA(Gly) (R03654, EC 6.1.1.14). Catalysed by glycyl-tRNA synthetase alpha chain: glyQ (CFSAN001992_15365); glycyl-tRNA synthetase beta chain: glyS (CFSAN001992_15370).
L-Histidine => L-Histidyl-tRNA(His). ATP + L-Histidine + tRNA(His) <=> AMP + Diphosphate + L-Histidyl-tRNA(His) (R03655, EC 6.1.1.21). Catalysed by histidyl-tRNA synthetase: hisS (CFSAN001992_20940).
L-Isoleucine => L-Isoleucyl-tRNA(Ile). ATP + L-Isoleucine + tRNA(Ile) <=> AMP + Diphosphate + L-Isoleucyl-tRNA(Ile) (R03656, EC 6.1.1.5). Catalysed by isoleucyl-tRNA synthetase: ileS (CFSAN001992_10800).
L-Leucine => L-Leucyl-tRNA. ATP + L-Leucine + tRNA(Leu) <=> AMP + Diphosphate + L-Leucyl-tRNA (R03657, EC 6.1.1.4). Catalysed by leucyl-tRNA synthetase: leuS (CFSAN001992_08085).
L-Lysine => L-Lysyl-tRNA. ATP + L-Lysine + tRNA(Lys) <=> AMP + Diphosphate + L-Lysyl-tRNA (R03658, EC 6.1.1.6). Catalysed by lysyl-tRNA synthetase, class II: lysS (CFSAN001992_18375).
L-Methionine => L-Methionyl-tRNA. ATP + L-Methionine + tRNA(Met) <=> AMP + Diphosphate + L-Methionyl-tRNA (R03659, EC 6.1.1.10). Catalysed by methionyl-tRNA synthetase: metG (CFSAN001992_00590).
L-Methionyl-tRNA + 10-Formyltetrahydrofolate <=> Tetrahydrofolate + N-Formylmethionyl-tRNA (R03940, EC 2.1.2.9). Catalysed by methionyl-tRNA formyltransferase: fmt (CFSAN001992_16540).
L-Phenylalanine => L-Phenylalanyl-tRNA(Phe). ATP + L-Phenylalanine + tRNA(Phe) <=> AMP + Diphosphate + L-Phenylalanyl-tRNA(Phe) (R03660, EC 6.1.1.20). Catalysed by phenylalanyl-tRNA synthetase alpha chain: pheS (CFSAN001992_04915); phenylalanyl-tRNA synthetase beta chain: pheT (CFSAN001992_04910).
L-Proline => L-Prolyl-tRNA(Pro). ATP + L-Proline + tRNA(Pro) <=> AMP + Diphosphate + L-Prolyl-tRNA(Pro) (R03661, EC 6.1.1.15). Catalysed by prolyl-tRNA synthetase: CFSAN001992_09765.
L-Serine => L-Seryl-tRNA(Ser). ATP + L-Serine + tRNA(Ser) <=> AMP + Diphosphate + L-Seryl-tRNA(Ser) (R03662, EC 6.1.1.11). Catalysed by seryl-tRNA synthetase: CFSAN001992_06835.
L-Threonine => L-Threonyl-tRNA(Thr). ATP + L-Threonine + tRNA(Thr) <=> AMP + Diphosphate + L-Threonyl-tRNA(Thr) (R03663, EC 6.1.1.3). Catalysed by threonyl-tRNA synthetase: thrS (CFSAN001992_04935).
L-Tryptophan => L-Tryptophanyl-tRNA(Trp). ATP + L-Tryptophan + tRNA(Trp) <=> AMP + Diphosphate + L-Tryptophanyl-tRNA(Trp) (R03664, EC 6.1.1.2). Catalysed by tryptophanyl-tRNA synthetase: CFSAN001992_11420, CFSAN001992_16175.
L-Valine => L-Valyl-tRNA(Val). ATP + L-Valine + tRNA(Val) <=> AMP + Diphosphate + L-Valyl-tRNA(Val) (R03665, EC 6.1.1.9). Catalysed by valyl-tRNA synthetase: valS (CFSAN001992_11590).
L-Aspartate => L-Aspartyl-tRNA(Asp). tRNA(Asp) + L-Aspartate + ATP <=> L-Aspartyl-tRNA(Asp) + Diphosphate + AMP (R05577, EC 6.1.1.12). Catalysed by aspartyl-tRNA synthetase: aspS (CFSAN001992_01925).
L-Glutamate => L-Glutamyl-tRNA(Glu). tRNA(Glu) + L-Glutamate + ATP <=> L-Glutamyl-tRNA(Glu) + Diphosphate + AMP (R05578, EC 6.1.1.17). Catalysed by glutamyl-tRNA synthetase: gltX (CFSAN001992_21485).
L-Serine => L-Seryl-tRNA(Sec). ATP + L-Serine + tRNA(Sec) <=> AMP + Diphosphate + L-Seryl-tRNA(Sec) (R08218, EC 6.1.1.11). Catalysed by seryl-tRNA synthetase: CFSAN001992_06835.
L-Seryl-tRNA(Sec) => L-Selenocysteinyl-tRNA(Sec). L-Seryl-tRNA(Sec) + Selenophosphoric acid <=> L-Selenocysteinyl-tRNA(Sec) + Orthophosphate (R08219, EC 2.9.1.1). Catalysed by L-seryl-tRNA(Ser) seleniumtransferase: CFSAN001992_11740, CFSAN001992_15225.

## Other genes on the map
CFSAN001992t22390: tRNA-Ala [K14218]
CFSAN001992t22420: tRNA-Ala [K14218]
CFSAN001992t22424: tRNA-Ala [K14218]
CFSAN001992t22484: tRNA-Ala [K14218]
CFSAN001992t22486: tRNA-Ala [K14218]
CFSAN001992t22348: tRNA-Arg [K14219]
CFSAN001992t22350: tRNA-Arg [K14219]
CFSAN001992t22382: tRNA-Arg [K14219]
CFSAN001992t22434: tRNA-Arg [K14219]
CFSAN001992t22466: tRNA-Arg [K14219]
CFSAN001992t22468: tRNA-Arg [K14219]
CFSAN001992t22470: tRNA-Arg [K14219]
CFSAN001992t22472: tRNA-Arg [K14219]
CFSAN001992t22488: tRNA-Arg [K14219]
CFSAN001992t22324: tRNA-Asn [K14220]
CFSAN001992t22326: tRNA-Asn [K14220]
CFSAN001992t22328: tRNA-Asn [K14220]
CFSAN001992t22330: tRNA-Asn [K14220]
CFSAN001992t22386: tRNA-Asp [K14221]
CFSAN001992t22388: tRNA-Asp [K14221]
CFSAN001992t22438: tRNA-Asp [K14221]
CFSAN001992t22336: tRNA-Cys [K14222]
CFSAN001992t22372: tRNA-Gln [K14223]
CFSAN001992t22374: tRNA-Gln [K14223]
CFSAN001992t22378: tRNA-Gln [K14223]
CFSAN001992t22380: tRNA-Gln [K14223]
CFSAN001992t22410: tRNA-Glu [K14224]
CFSAN001992t22440: tRNA-Glu [K14224]
CFSAN001992t22446: tRNA-Glu [K14224]
CFSAN001992t22474: tRNA-Glu [K14224]
CFSAN001992t22334: tRNA-Gly [K14225]
CFSAN001992t22402: tRNA-Gly [K14225]
CFSAN001992t22404: tRNA-Gly [K14225]
CFSAN001992t22406: tRNA-Gly [K14225]
CFSAN001992t22414: tRNA-Gly [K14225]
CFSAN001992t22458: tRNA-Gly [K14225]
CFSAN001992t22432: tRNA-His [K14226]
CFSAN001992t22392: tRNA-Ile [K14227]
CFSAN001992t22422: tRNA-Ile [K14227]
CFSAN001992t22426: tRNA-Ile [K14227]
CFSAN001992t22338: tRNA-Leu [K14228]
CFSAN001992t22370: tRNA-Leu [K14228]
CFSAN001992t22394: tRNA-Leu [K14228]
CFSAN001992t22396: tRNA-Leu [K14228]
CFSAN001992t22398: tRNA-Leu [K14228]
CFSAN001992t22400: tRNA-Leu [K14228]
CFSAN001992t22430: tRNA-Leu [K14228]
CFSAN001992t22450: tRNA-Leu [K14228]
CFSAN001992t22358: tRNA-Lys [K14229]
CFSAN001992t22360: tRNA-Lys [K14229]
CFSAN001992t22362: tRNA-Lys [K14229]
CFSAN001992t22366: tRNA-Lys [K14229]
CFSAN001992t22476: tRNA-Lys [K14229]
CFSAN001992t22368: tRNA-Met [K14230]
CFSAN001992t22376: tRNA-Met [K14230]
CFSAN001992t22452: tRNA-Met [K14230]
CFSAN001992t22454: tRNA-Met [K14230]
CFSAN001992t22460: tRNA-Met [K14230]
CFSAN001992t22462: tRNA-Met [K14230]
CFSAN001992t22408: tRNA-Phe [K14231]
CFSAN001992t22456: tRNA-Phe [K14231]
CFSAN001992t22322: tRNA-Pro [K14232]
CFSAN001992t22428: tRNA-Pro [K14232]
CFSAN001992t22444: tRNA-Pro [K14232]
CFSAN001992t22332: tRNA-Ser [K14233]
CFSAN001992t22352: tRNA-Ser [K14233]
CFSAN001992t22354: tRNA-Ser [K14233]
CFSAN001992t22356: tRNA-Ser [K14233]
CFSAN001992t22464: tRNA-Ser [K14233]
CFSAN001992t22384: tRNA-Thr [K14234]
CFSAN001992t22412: tRNA-Thr [K14234]
CFSAN001992t22418: tRNA-Thr [K14234]
CFSAN001992t22448: tRNA-Thr [K14234]
CFSAN001992t22436: tRNA-Trp [K14235]
CFSAN001992t22340: tRNA-Tyr [K14236]
CFSAN001992t22342: tRNA-Tyr [K14236]
CFSAN001992t22416: tRNA-Tyr [K14236]
CFSAN001992t22344: tRNA-Val [K14237]
CFSAN001992t22346: tRNA-Val [K14237]
CFSAN001992t22364: tRNA-Val [K14237]
CFSAN001992t22478: tRNA-Val [K14237]
CFSAN001992t22480: tRNA-Val [K14237]
CFSAN001992t22482: tRNA-Val [K14237]
CFSAN001992t22442: tRNA-Sec [K14238]

## Compounds on the reference map, across all species
L-Glutamate; Glycine; L-Alanine; L-Lysine; L-Aspartate; L-Arginine; L-Glutamine; L-Serine; L-Methionine; L-Tryptophan; L-Phenylalanine; L-Tyrosine; L-Cysteine; Tetrahydrofolate; L-Leucine; L-Histidine; L-Proline; L-Asparagine; L-Valine; L-Threonine; 10-Formyltetrahydrofolate; L-Isoleucine; L-Alanyl-tRNA; O-Phospho-L-serine; L-Lysyl-tRNA; L-Leucyl-tRNA; L-Arginyl-tRNA(Arg); Glutaminyl-tRNA; Glycyl-tRNA(Gly); L-Methionyl-tRNA; L-Seryl-tRNA(Ser); L-Valyl-tRNA(Val); L-Prolyl-tRNA(Pro); L-Tyrosyl-tRNA(Tyr); L-Aspartyl-tRNA(Asp); L-Glutamyl-tRNA(Glu); L-Histidyl-tRNA(His); L-Threonyl-tRNA(Thr); L-Cysteinyl-tRNA(Cys); L-Isoleucyl-tRNA(Ile); N-Formylmethionyl-tRNA; L-Asparaginyl-tRNA(Asn); L-Phenylalanyl-tRNA(Phe); L-Tryptophanyl-tRNA(Trp); L-Glutamyl-tRNA(Gln); L-Aspartyl-tRNA(Asn); L-Seryl-tRNA(Sec); L-Selenocysteinyl-tRNA(Sec); L-Pyrrolysine; O-Phosphoseryl-tRNA(Sec); O-Phosphoseryl-tRNA(Cys); L-Pyrrolysyl-tRNA(Pyl)

The pathway described above: Aminoacyl-tRNA biosynthesis - Salmonella enterica subsp. enterica serovar Javiana
KEGG pathway senj00970
Class: Genetic Information Processing > Translation

## Related pathways
Alanine, aspartate and glutamate metabolism; Glycine, serine and threonine metabolism; Cysteine and methionine metabolism; Valine, leucine and isoleucine biosynthesis; Lysine biosynthesis; Arginine and proline metabolism; Histidine metabolism; Tryptophan metabolism; Phenylalanine, tyrosine and tryptophan biosynthesis
